Glycolysis / gluconeogenesis in Saccharomyces cerevisiae S288C
Subsystem of The Consensus Genome-Scale Metabolic Model of Yeast (hongzhonglu/digital_cell_course), a genome-scale metabolic model of Saccharomyces cerevisiae S288C. It holds 26 reactions and 42 genes.

1. mitochondrial alcohol dehydrogenase, EC 1.1.1.1
   acetaldehyde + H+ + NADH → ethanol + NAD  (mitochondrion)
   Genes: ADH4 [YGL256W] or ADH3 [YMR083W]
   Evidence: PMID 12499363

2. aldehyde dehydrogenase (acetylaldehyde, NAD), EC 1.2.1.5
   acetaldehyde + H2O + NAD → acetate + 2 H+ + NADH  (mitochondrion)
   Genes: ALD4 [YOR374W]
   Evidence: PMID 15256563

3. D-fructose 1-phosphate D-glyceraldehyde-3-phosphate-lyase, EC 4.1.2.13
   D-fructose 1-phosphate ⇌ D-glyceraldehyde + dihydroxyacetone phosphate  (cytoplasm)
   Genes: FBA1 [YKL060C]

4. fructose-bisphosphate aldolase, EC 4.1.2.13
   D-fructose 1,6-bisphosphate ⇌ dihydroxyacetone phosphate + glyceraldehyde 3-phosphate  (cytoplasm)
   Genes: FBA1 [YKL060C]
   Evidence: PMID 8435847

5. sedoheptulose 1,7-bisphosphate D-glyceraldehyde-3-phosphate-lyase, EC 4.1.2.13
   sedoheptulose 1,7-bisphosphate ⇌ D-erythrose 4-phosphate + dihydroxyacetone phosphate  (cytoplasm)
   Genes: FBA1 [YKL060C]

6. triose-phosphate isomerase, EC 5.3.1.1
   dihydroxyacetone phosphate ⇌ glyceraldehyde 3-phosphate  (cytoplasm)
   Genes: TPI1 [YDR050C]
   Evidence: PMID 6759603

7. glyceraldehyde-3-phosphate dehydrogenase, EC 1.2.1.12
   glyceraldehyde 3-phosphate + NAD + phosphate ⇌ 1,3-bisphospho-D-glycerate + H+ + NADH  (cytoplasm)
   Genes: TDH3 [YGR192C] or TDH1 [YJL052W] or TDH2 [YJR009C]
   Evidence: PMID 3905788

8. diphosphoglyceromutase, EC 5.4.2.11
   1,3-bisphospho-D-glycerate ⇌ 2,3-bisphospho-D-glyceric acid + H+  (cytoplasm)
   Genes: GPM1 [YKL152C]
   Evidence: PMID 6313356

9. phosphoglycerate kinase, EC 2.7.2.3
   1,3-bisphospho-D-glycerate + ADP ⇌ 3-phosphonato-D-glycerate(3-) + ATP  (cytoplasm)
   Genes: PGK1 [YCR012W]
   Evidence: PMID 6347186

10. phosphoglycerate mutase, EC 5.4.2.11
   3-phosphonato-D-glycerate(3-) ⇌ 2-phospho-D-glyceric acid  (cytoplasm)
   Genes: YOR283W or GPM1 [YKL152C]
   Evidence: PMID 3033435

11. enolase, EC 4.2.1.11
   2-phospho-D-glyceric acid ⇌ H2O + phosphoenolpyruvate  (cytoplasm)
   Genes: ERR2 [YPL281C] or ENO1 [YGR254W] or ENO2 [YHR174W] or ERR3 [YMR323W] or ERR1 [YOR393W]
   Evidence: PMID 7520111

12. pyruvate kinase, EC 2.7.1.40
   ADP + H+ + phosphoenolpyruvate → ATP + pyruvate  (cytoplasm)
   Genes: CDC19 [YAL038W] or PYK2 [YOR347C]
   Evidence: PMID 6185493

13. pyruvate decarboxylase, EC 4.1.1.-, 4.1.1.1, 4.1.1.43, 4.1.1.74
   H+ + pyruvate → acetaldehyde + CO2  (cytoplasm)
   Genes: PDC6 [YGR087C] or PDC1 [YLR044C] or PDC5 [YLR134W]

14. aldehyde dehydrogenase (acetaldehyde, NADP), EC 1.2.1.4
   acetaldehyde + H2O + NADP(+) → acetate + 2 H+ + NADPH  (cytoplasm)
   Genes: ALD6 [YPL061W]
   Evidence: PMID 15256563

15. pyruvate decarboxylase (acetoin-forming), EC 4.1.1.-, 4.1.1.1, 4.1.1.43, 4.1.1.74
   acetaldehyde + H+ + pyruvate → (R)-acetoin + CO2  (cytoplasm)
   Genes: PDC6 [YGR087C] or PDC1 [YLR044C] or PDC5 [YLR134W]
   Evidence: PMID 12902239

16. alcohol dehydrogenase, (acetaldehyde to ethanol), EC 1.1.1.1
   acetaldehyde + H+ + NADH → ethanol + NAD  (cytoplasm)
   Genes: ADH5 [YBR145W] or ADH1 [YOL086C]
   Evidence: PMID 12499363

17. acetaldehyde dehydrogenase, EC 1.2.1.3
   acetaldehyde + H2O + NAD → acetate + 2 H+ + NADH  (cytoplasm)
   Genes: HFD1 [YMR110C] or ALD2 [YMR170C] or ALD5 [YER073W] or ALD4 [YOR374W]
   Note: MetaNetX ID curated (PR #220) | KEGG ID curated (PR #220) | model.S(601,851) curated (PR #222)

18. hexokinase (D-fructose:ATP), EC 2.7.1.1
   ATP + D-fructose → ADP + D-fructose 6-phosphate + H+  (cytoplasm)
   Genes: NGK1 [YLR446W] or HXK1 [YFR053C] or HXK2 [YGL253W]

19. glucose-6-phosphate isomerase, EC 5.3.1.9
   D-glucose 6-phosphate ⇌ D-fructose 6-phosphate  (cytoplasm)
   Genes: PGI1 [YBR196C]
   Evidence: PMID 8435847
   Note: alternative MetaNetX ID MNXR130328 (PR #220)

20. phosphofructokinase, EC 2.7.1.11
   ATP + D-fructose 6-phosphate → ADP + D-fructose 1,6-bisphosphate + H+  (cytoplasm)
   Genes: PFK1 [YGR240C] and PFK2 [YMR205C]
   Evidence: PMID 3007939

21. hexokinase (D-glucose:ATP), EC 2.7.1.1, 2.7.1.2
   ATP + D-glucose → ADP + D-glucose 6-phosphate + H+  (cytoplasm)
   Genes: NGK1 [YLR446W] or GLK1 [YCL040W] or HXK1 [YFR053C] or HXK2 [YGL253W] or EMI2 [YDR516C]
   Evidence: PMID 6394965

22. hexokinase (D-mannose:ATP), EC 2.7.1.1
   ATP + D-mannose → ADP + D-mannose 6-phosphate + H+  (cytoplasm)
   Genes: NGK1 [YLR446W] or HXK1 [YFR053C] or HXK2 [YGL253W]

23. pyruvate dehydrogenase, EC 1.2.4.1, 1.8.1.4, 2.3.1.12
   CoA + NAD + pyruvate → acetyl-CoA + CO2 + NADH  (mitochondrion)
   Genes: PDB1 [YBR221C] and PDA1 [YER178W] and LPD1 [YFL018C] and PDX1 [YGR193C] and LAT1 [YNL071W]
   Evidence: PMID 8433986

24. alpha-D-Glucose 6-phosphate ketol-isomerase, EC 5.1.3.15
   alpha-D-Glucose 6-phosphate ⇌ beta-D-Glucose 6-phosphate  (cytoplasm)
   Genes: YMR099C
   Note: added after new annotation (PR #142)

25. phosphofructokinase (s7p), EC 2.7.1.11
   ATP + sedoheptulose 7-phosphate → ADP + H+ + sedoheptulose 1,7-bisphosphate  (cytoplasm)
   Genes: PFK1 [YGR240C] and PFK2 [YMR205C]

26. sedoheptulose bisphosphatase, EC 3.1.3.37
   H2O + sedoheptulose 1,7-bisphosphate → phosphate + sedoheptulose 7-phosphate  (cytoplasm)
   Genes: SHB17 [YKR043C]
   Evidence: PMID 21663798, 22672422
   Note: model.S(610,855) curated (PR #222)

Genes: ADH4, ADH3, ALD6, ALD4, FBA1, GPM1, ERR2, ENO1, ENO2, ERR3, ERR1, PGI1, TDH3, TDH1, TDH2, NGK1, HXK1, HXK2, GLK1, EMI2, PFK1, PFK2, PGK1, YOR283W, PDC6, PDC1, PDC5, PDB1, PDA1, LPD1, PDX1, LAT1, CDC19, PYK2, TPI1, ADH5, ADH1, HFD1, ALD2, ALD5, SHB17, YMR099C